Vitamin B2 metabolism in Staphylococcus aureus subsp aureus CIG2018
Subsystem of AGORA2 Staphylococcus aureus subsp aureus CIG2018, a genome-scale metabolic model of Staphylococcus aureus subsp aureus CIG2018, version 2.01. It holds 14 reactions and 14 genes.

reaction | equation | compartment | EC | gene rule | PMID
DB4PS: 3,4-Dihydroxy-2-butanone-4-phosphate synthase | D-ribulose 5-phosphate(2-) -> 3,4-dihydroxy-2-butanone 4-phosphate + Formate + proton | cytosol | 4.1.99.12 | 931450.3.2114_6.peg | -
RBFSa: riboflavin synthase | 4-(1-D-Ribitylamino)-5-aminouracil + 3,4-dihydroxy-2-butanone 4-phosphate -> 6,7-Dimethyl-8-(1-D-ribityl)lumazine + 2 Water + hydrogenphosphate | cytosol | 2.5.1.9 | 931450.3.2113_8.peg | -
RBFSb: riboflavin synthase | 2 6,7-Dimethyl-8-(1-D-ribityl)lumazine -> 4-(1-D-Ribitylamino)-5-aminouracil + Riboflavin | cytosol | 2.5.1.9 | 931450.3.2115_10.peg | -
RBFK: Riboflavin Kinase | ATP + Riboflavin -> ADP + FMN + proton | cytosol | 2.7.1.26 | 931450.3.1605_19_17.peg | -
FMNAT: FMN Adenylyltransferase | ATP + FMN + proton -> Flavin adenine dinucleotide oxidized + Diphosphate | cytosol | 2.7.7.2 | 931450.3.1605_19_17.peg | -
FMNRx: FMN reductase | FMN + proton + Nicotinamide adenine dinucleotide - reduced -> Reduced FMN + Nicotinamide adenine dinucleotide | cytosol | 1.5.1.29 | DH52_RS15235 | -
DHPPDA2: diaminohydroxyphosphoribosylaminopryrimidine deaminase (25drapp) | 2,5-Diamino-6-(ribosylamino)-4-(3H)-pyrimidinone 5-phosphate + Water + proton -> 5-Amino-6-(5-phosphoribosylamino)uracil + Ammonium | cytosol | 3.5.4.26 | 931450.3.2116_2_5.peg | -
APRAUR: 5-amino-6-(5-phosphoribosylamino)uracil reductase | 5-Amino-6-(5-phosphoribosylamino)uracil + proton + Nicotinamide adenine dinucleotide phosphate - reduced -> 5-Amino-6-(5-phosphoribitylamino)uracil + Nicotinamide adenine dinucleotide phosphate | cytosol | 1.1.1.193 | 931450.3.2116_2_5.peg | -
PMDPHT: pyrimidine phosphatase | 5-Amino-6-(5-phosphoribitylamino)uracil + Water -> 4-(1-D-Ribitylamino)-5-aminouracil + hydrogenphosphate | cytosol | 3.1.3.- | 931450.3.1238.peg | -
FERO: Ferroxidase | 4 Fe2+ + 4 proton + O2 -> 4 Fe3+ + 2 Water | cytosol | 1.16.3.1 | DH52_RS17590 | -
GTPCII: GTP cyclohydrolase II | GTP + 3 Water -> 2,5-Diamino-6-hydroxy-4-(5-phosphoribosylamino)-pyrimidine + Formate + 2 proton + Diphosphate | cytosol | 3.5.4.25 | 931450.3.2114_6.peg | -
DHPPDA: diaminohydroxyphosphoribosylaminopyrimidine deaminase | 2,5-Diamino-6-hydroxy-4-(5-phosphoribosylamino)-pyrimidine + Water + proton -> 5-Amino-6-(5-phosphoribosylamino)uracil + Ammonium | cytosol | 3.5.4.26 | DH52_RS14785 and DH52_RS14785 | -
GTPDPK: GTP diphosphokinase | ATP + GTP -> AMP + Guanosine 3-diphosphate 5-triphosphate + proton | cytosol | 2.7.6.5 | DH52_RS14075 or (DH52_RS05400 or DH52_RS10335) | -
NTD5_a: 5-Nucleotidase (dTMP) | Water + NMN -> hydrogenphosphate + N-Ribosylnicotinamide | cytosol | 3.1.3.35, 3.1.3.5, 3.1.3.89 | DH52_RS06650 or DH52_RS18835 | -